Glycine, serine, alanine, and threonine metabolism in Moraxella catarrhalis 46P47B1
Subsystem of AGORA2 Moraxella catarrhalis 46P47B1, a genome-scale metabolic model of Moraxella catarrhalis 46P47B1, version 2.01. It holds 17 reactions and 21 genes.
Reactions are grouped by the subsystem they have in other AGORA2 strains.

reaction | equation | compartment | EC | gene rule | PMID
ALSPT: O3-acetyl-L-serine:pyrazole 1-(2-amino-2-carboxyethyl)transferase | O-Acetyl-L-serine + Pyrazole <-> Acetate + beta-Pyrazol-1-ylalanine + H+ | cytoplasm | - | WP_003657538.1 | -
ASPKi: aspartate kinase, irreversible | L-aspartate + ATP -> 4-Phospho-L-aspartate + ADP | cytoplasm | - | 857578.3.1184.peg | -
ASAD: aspartate-semialdehyde dehydrogenase | L-Aspartate 4-semialdehyde + NADP+ + phosphate <-> 4-Phospho-L-aspartate + H+ + NADPH | cytoplasm | 1.2.1.11 | 857578.3.1827_2.peg | -
CHOLD: choline dehydrogenase | Choline + NAD+ -> betaine aldehyde + H+ + NADH | cytoplasm | 1.1.1.-, 1.1.1.1 | E9M_RS02040 or WP_003663248.1 | -
HSDx: homoserine dehydrogenase (NADH) | L-homoserine + NAD+ <-> L-Aspartate 4-semialdehyde + H+ + NADH | cytoplasm | 1.1.1.3 | 857578.3.525.peg | -
HSDy: homoserine dehydrogenase (NADPH) | L-homoserine + NADP+ <-> L-Aspartate 4-semialdehyde + H+ + NADPH | cytoplasm | 1.1.1.3 | 857578.3.525.peg | -
HSK: homoserine kinase | ATP + L-homoserine -> ADP + H+ + O-phosphonato-L-homoserine(2-) | cytoplasm | 2.7.1.39 | 857578.3.24_6.peg | -
THRS: Threonine Synthase | H2O + O-phosphonato-L-homoserine(2-) -> phosphate + L-threonine | cytoplasm | 4.2.3.1 | 857578.3.1445.peg | -
THRD_L: L-Threonine Deaminase | L-threonine -> 2-Oxobutanoate + Ammonium | cytoplasm | 4.3.1.19 | 857578.3.1157_3.peg | -
OCSERAL: O-carbamoyl-L-serine ammonia-lyase (decarboxylating; pyruvate-forming) | H2O + H+ + O-Carbamoyl-L-serine <-> CO2 + 2 Ammonium + Pyruvate | cytoplasm | - | WP_003663480.1 | -
PGCDr: 3-Phospho-D-glycerateNAD+ 2-oxidoreductase | 3-Phospho-D-glycerate + NAD+ <-> 3-phosphonatooxypyruvate(3-) + H+ + NADH | cytoplasm | 1.1.1.95 | 857578.3.347.peg | -
PSERT: Phosphoserine Transaminase | 3-phosphonatooxypyruvate(3-) + L-glutamate -> 2-Oxoglutarate + O-Phospho-L-serine | cytoplasm | 2.6.1.52 | 857578.3.958_2.peg | -
PSP_L: Phosphoserine Phosphatase (L-Serine) | H2O + O-Phospho-L-serine -> phosphate + L-serine | cytoplasm | 3.1.3.3 | 857578.3.1048_4.peg or 857578.3.589_4.peg or 857578.3.90_4.peg | -
GHMT2r: Glycine Hydroxymethyltransferase, Reversible | L-serine + 5,6,7,8-Tetrahydrofolate <-> Glycine + H2O + 5,10-Methylenetetrahydrofolate | cytoplasm | 2.1.2.1 | 857578.3.1230.peg | -
GCCa: glycine-cleavage complex | Glycine + H+ + Lipoylprotein -> S-Aminomethyldihydrolipoylprotein + CO2 | cytoplasm | 1.4.4.2 | E9M_RS08140 | -
GCCb: glycine cleavage complex | S-Aminomethyldihydrolipoylprotein + 5,6,7,8-Tetrahydrofolate -> Dihydrolipolprotein + 5,10-Methylenetetrahydrofolate + Ammonium | cytoplasm | 2.1.2.10 | (E9M_RS08145 and E9M_RS08150) or WP_003663240.1 or E9M_RS01990 | -
GCCc: glycine-cleavage complex | Dihydrolipolprotein + NAD+ -> H+ + Lipoylprotein + NADH | cytoplasm | 1.8.1.4 | (E9M_RS08140 and E9M_RS08145) or (unknown gene and E9M_RS08145 and unknown gene) | -